TRANSPORT, GOLGI APPARATUS in an organism or community that the file does not name
Subsystem of reduced_model_S3 (LewisLabUCSD/iCHO3K), a genome-scale metabolic model of an organism or community that the file does not name. It holds 49 reactions and 37 genes.

reaction | equation | compartment | EC | gene rule | PMID
ACGAGBSIDEtg: acgagbside hs intracellular transport | alpha galnac globoside [cytosol] <=> alpha galnac globoside [Golgi apparatus] | several | - | - | -
ACGAMtg: N-acetyl-glucosamine golgi transport | n-acetyl-d-glucosamine [Golgi apparatus] <=> n-acetyl-d-glucosamine [cytosol] | several | - | Abcc1 | -
ACtg: acetate transport, Golgi apparatus | acetate [cytosol] <=> acetate [Golgi apparatus] | several | - | Slc16a13 | -
CDPRBTLtg: CDP-ribitol transport | cdp-ribitol [cytosol] => cdp-ribitol [Golgi apparatus] | several | - | Slc38a2 or Slc7a2 or Slc6a14 or Slc7a1 or Slc38a1 or Slc38a4 or Slc7a3 or (Slc6a19 and Cltrn) or (Slc6a19 and Ace2) | -
CDPtg: CDP intracellular transport | cdp c9h12n3o11p2 [cytosol] <=> CDP [Golgi apparatus] | several | - | Slc38a5 or Slc38a3 | -
CERT1gt: ceramide transport protein | n-acylsphingosine [cytosol] <=> n-acylsphingosine [Golgi apparatus] | several | - | Cert1 | -
CERT2gt: ceramide transport protein | d-glucosyl-n-acylsphingosine [cytosol] <=> d-glucosyl-n-acylsphingosine [Golgi apparatus] | several | - | Cert1 | -
CMPACNAtg: CMP-Sia Golgi transport via CMP antiport | cmp c9h12n3o8p [Golgi apparatus] + cmp-n-acetylneuraminate [cytosol] <=> cmp-n-acetylneuraminate [Golgi apparatus] + cmp c9h12n3o8p [cytosol] | several | - | Slc35a1 | -
CO2tg: CO2 Golgi transport | co2 [cytosol] <=> co2 [Golgi apparatus] | several | - | - | -
COAtg: CoA transport in Golgi via diffusion | CoA [cytosol] <=> CoA [Golgi apparatus] | several | - | - | -
DIGALSGALSIDEtg: digalsgalside hs intracellular transport | digalactosylceramidesulfate [cytosol] <=> digalactosylceramidesulfate [Golgi apparatus] | several | - | - | -
DIGALSIDEtg: digalside hs intracellular transport | digalactosylceramide [cytosol] <=> digalactosylceramide [Golgi apparatus] | several | - | - | -
F1Atg: F1alpha transport (from golgi to lysosome) | f1alpha [Golgi apparatus] <=> f1alpha [lysosome] | several | - | - | -
FUCACNGAL14ACGLCGALGLUSIDEtg: blood group intracellular transport | iv3-a-neuac,iii3-a-fuc-nlc4cer [Golgi apparatus] <=> iv3-a-neuac,iii3-a-fuc-nlc4cer [cytosol] | several | - | - | -
FUCACNGALACGLCGALGLUSIDEtg: blood group intracellular transport | iv3-a-neu5ac,iii4-a-fuc-lc4cer [Golgi apparatus] <=> iv3-a-neu5ac,iii4-a-fuc-lc4cer [cytosol] | several | - | - | -
FUCFUCFUCGALACGLC13GALACGLCGAL14ACGLCGALGLUSIDEtg: blood group intracellular transport | (gal)4 (glc)1 (glcnac)3 (lfuc)3 (cer)1 (13 - 14) [Golgi apparatus] <=> (gal)4 (glc)1 (glcnac)3 (lfuc)3 (cer)1 (13 - 14) [cytosol] | several | - | - | -
GALACGLCGALGBSIDEtg: galacglcgalgbside hs intracellular transport | gal-glcnac-gal globoside [cytosol] <=> gal-glcnac-gal globoside [Golgi apparatus] | several | - | - | -
GDPFUCtg: GDPFuc Golgi transport via GMP antiport | gdp-l-fucose [cytosol] + gmp c10h12n5o8p [Golgi apparatus] <=> gdp-l-fucose [Golgi apparatus] + gmp c10h12n5o8p [cytosol] | several | - | Slc35c1 | -
GDPtg: GDP cytosol - golgi transport | gdp c10h12n5o11p2 [cytosol] <=> gdp c10h12n5o11p2 [Golgi apparatus] | several | - | - | -
GLCtg: glucose transport, Golgi apparatus | d-glucose [cytosol] <=> d-glucose [Golgi apparatus] | several | - | Slc2a1 or Slc50a1 | -
GQ1BALPHAtg: gq1balpha hs intracellular transport | gq1balpha [cytosol] <=> gq1balpha [Golgi apparatus] | several | - | - | -
H2Otg: H2O transport, Golgi apparatus | h2o [cytosol] <=> h2o [Golgi apparatus] | several | - | - | -
HMR_6578 | atp c10h12n5o13p3 [Golgi apparatus] <=> atp c10h12n5o13p3 [cytosol] | several | - | Arcn1 or Cope or Copa or Copb1 or Copg2 or Copg1 or Copb2 | -
HMR_7743 | H+ [cytosol] + gdp c10h12n5o11p2 [cytosol] <=> H+ [Golgi apparatus] + gdp c10h12n5o11p2 [Golgi apparatus] | several | - | Kpna6 or Xpo7 or Xpo6 | -
Htg: proton diffusion (Golgi) | H+ [Golgi apparatus] <=> H+ [cytosol] | several | - | - | -
OAGD3tg: oagd3 hs intracellular transport | 9-o-acetylated gd3 [cytosol] <=> 9-o-acetylated gd3 [Golgi apparatus] | several | - | - | -
OAGT3tg: oagt3 hs intracellular transport | 9-o-acetylated gt3 [cytosol] <=> 9-o-acetylated gt3 [Golgi apparatus] | several | - | - | -
PAPStg: 3'-Phosphoadenylyl sufate Golgi transport | 3'-phosphoadenosine 5'-phosphosulfate; (2r,3s,4r,5r)-5-(6-amino-9h-purin-9-yl)-4-hydroxy-2-({[(sulfonatooxy)phosphinato]oxy}methyl)oxolan-3-yl phosphate [cytosol] <=> 3'-phosphoadenosine 5'-phosphosulfate; (2r,3s,4r,5r)-5-(6-amino-9h-purin-9-yl)-4-hydroxy-2-({[(sulfonatooxy)phosphinato]oxy}methyl)oxolan-3-yl phosphate [Golgi apparatus] | several | - | Slc35b2 | -
PAPtg: adenosine 3',5'-bisphosphate Golgi transport | adenosine 3',5'-bismonophosphate [Golgi apparatus] => adenosine 3',5'-bismonophosphate [cytosol] | several | - | - | -
PCHOL_HStg: phosphatidylcholine scramblase | phosphatidylcholine [cytosol] <=> phosphatidylcholine [Golgi apparatus] | several | - | - | -
PItg: phosphate transport, Golgi apparatus | phosphate [Golgi apparatus] => phosphate [cytosol] | several | - | - | -
SPHMYLNtg: sphingomyelin intracellular transport | sphingomyelin betaine [cytosol] <=> sphingomyelin betaine [Golgi apparatus] | several | - | - | -
SameRxns108 | 1-phosphatidyl-1d-myo-inositol(1-) [Golgi apparatus] <=> 1-phosphatidyl-1d-myo-inositol(1-) [cytosol] | several | - | - | -
SameRxns109 | phosphatidylinositol 4,5-bisphosphate [Golgi apparatus] <=> phosphatidylinositol 4,5-bisphosphate [cytosol] | several | - | - | -
SameRxns148 | trihexosyl ceramide [cytosol] <=> trihexosyl ceramide [Golgi apparatus] | several | - | - | -
SameRxns149 | gd3 [cytosol] <=> gd3 [Golgi apparatus] | several | - | - | -
SameRxns150 | gt3 [cytosol] <=> gt3 [Golgi apparatus] | several | - | - | -
SameRxns165 | atp c10h12n5o13p3 [Golgi apparatus] <=> atp c10h12n5o13p3 [extracellular space] | several | - | - | -
Ser_Thrtg: Ser/Thr transport (from golgi to lysosome) | protein-linked serine or threonine residue (o-glycosylation site) [Golgi apparatus] <=> protein-linked serine or threonine residue (o-glycosylation site) [lysosome] | several | - | - | -
XSERtg: Xyl-L-Ser (protein) transport from endoplasmic reticulum to Golgi apparatus | xyl-l-ser (protein) [endoplasmic reticulum] => xyl-l-ser (protein) [Golgi apparatus] | several | - | - | -
HMR_7182: HMR 7182 | (gal)1 (galnac)1 (glcnac)1 (ser/thr)1 [Golgi apparatus] => (gal)1 (galnac)1 (glcnac)1 (ser/thr)1 [extracellular space] | several | - | - | -
DAG_HStg: Diacylglycerol Golgi Export | Diacylglycerol [Golgi apparatus] => Diacylglycerol [cytosol] | several | - | - | -
CHSTEROLtg: cholesterol efflux (ATP depedent), golgi | atp c10h12n5o13p3 [cytosol] + h2o [cytosol] + chsterol c [Golgi apparatus] => H+ [cytosol] + phosphate [cytosol] + adp c10h12n5o10p2 [cytosol] + chsterol c [cytosol] | several | - | Abca1 | -
HMR_1916: HMR 1916 | chsterol c [cytosol] <=> chsterol c [Golgi apparatus] | several | - | Npc1 or Npc2 | -
UDPGALtg: UDP-Gal Golgi transport via CMP antiport | udpgalactose [cytosol] + ump c9h11n2o9p [Golgi apparatus] <=> ump c9h11n2o9p [cytosol] + udpgalactose [Golgi apparatus] | several | - | Slc35a2 | -
UDPGLCAtg: UDPGlcA Golgi transport via UMP antiport | ump c9h11n2o9p [cytosol] + udp-d-glucuronate [Golgi apparatus] <=> udp-d-glucuronate [cytosol] + ump c9h11n2o9p [Golgi apparatus] | several | - | - | -
UDPXYLtg: UDP-Xyl Golgi transport via CMP antiport | udp-d-xylose [cytosol] + ump c9h11n2o9p [Golgi apparatus] <=> ump c9h11n2o9p [cytosol] + udp-d-xylose [Golgi apparatus] | several | - | Slc35b4 | -
UGALNACtg: UDP-GalNAc Golgi transport via CMP antiport | udp-n-acetyl-d-galactosamine [cytosol] + ump c9h11n2o9p [Golgi apparatus] <=> ump c9h11n2o9p [cytosol] + udp-n-acetyl-d-galactosamine [Golgi apparatus] | several | - | Slc35a2 | -
UGLCNACtg: UDP-GlcNAc Golgi transport via CMP antiport | udp-n-acetyl-d-glucosamine [cytosol] + ump c9h11n2o9p [Golgi apparatus] <=> ump c9h11n2o9p [cytosol] + udp-n-acetyl-d-glucosamine [Golgi apparatus] | several | - | Slc35a3 or Slc35b4 or Slc35d2 | -

Genes: Abcc1, Slc16a13, Slc38a2, Slc7a2, Slc6a14, Slc7a1, Slc38a1, Slc38a4, Slc7a3, Slc6a19, Cltrn, Ace2, Slc38a5, Slc38a3, Cert1, Abca1, Slc35a1, Slc35c1, Slc2a1, Slc50a1, Npc1, Npc2, Arcn1, Cope, Copa, Copb1, Copg2, Copg1, Copb2, Kpna6, Xpo7, Xpo6, Slc35b2, Slc35a2, Slc35b4, Slc35a3, Slc35d2